One subsystem of Generated by homology with MetaCyc database (JunGeng/Microbiota-D3), a genome-scale metabolic model of Streptococcus parasanguinis ATCC 15912: 3 reactions and 3 genes.

1. glutamate 5-kinase;gamma-glutamyl kinase, EC 2.7.2.11
   ATP + L-glutamate -> ADP + gamma-L-glutamyl 5-phosphate  (system)
   Genes: proB
   Rhea 14878; KEGG R00239

2. glutamate-5-semialdehyde dehydrogenase;gamma-glutamyl phosphate reductase, EC 1.2.1.41
   gamma-L-glutamyl 5-phosphate + NADPH + H+ -> L-glutamate-5-semialdehyde + NADP+ + phosphate  (system)
   Genes: HMPREF0833_RS03425
   Rhea 19543; KEGG R03313

3. pyrroline-5-carboxylate reductase;PCA reductase, EC 1.5.1.2
   (S)-1-pyrroline-5-carboxylate + NADH-P-OR-NOP + 2 H+ -> NAD(P)+ + L-proline  (system)
   Genes: proC
   Rhea 14107; KEGG R01248, R01251

Genes: HMPREF0833_RS03425, proB, proC

Subsystem: L-proline biosynthesis III